AGORA2 Streptococcus pneumoniae GA49447: Glutathione metabolism
Organism: Streptococcus pneumoniae GA49447
5 reactions and 3 genes.

1. Alanyl Aminopeptidase (Cys-Gly) (AMPTASECG), EC 3.4.11.1, 3.4.11.2, 3.4.11.23, 3.4.13.-, 3.4.13.18
   L-cysteinylglycine + Water => L-cysteine + Glycine  (cytosol)
   Genes: SPAR113_RS08930 or SPAR113_RS04735

2. Gamma-Glutamylcysteine Synthetase (GLUCYS), EC 6.3.2.2
   ATP + L-cysteine + L-glutamate => ADP + gamma-L-Glutamyl-L-cysteine + proton + hydrogenphosphate  (cytosol)

3. Glutathione Synthetase (GTHS), EC 6.3.2.3
   ATP + gamma-L-Glutamyl-L-cysteine + Glycine => ADP + Reduced glutathione + proton + hydrogenphosphate  (cytosol)

4. glutathione disulfide reductase (GTHRD), EC 1.8.1.7
   2 Reduced glutathione + Nicotinamide adenine dinucleotide phosphate <=> Oxidized glutathione + proton + Nicotinamide adenine dinucleotide phosphate - reduced  (cytosol)
   Genes: SPAR113_RS07390

5. Gamma-glutamyltransferase (GGTA), EC 2.3.2.2
   L-cysteinylglycine + L-glutamate => Reduced glutathione + Water  (cytosol)

Genes: SPAR113_RS08930, SPAR113_RS04735, SPAR113_RS07390